pyridine nucleotide cycling (plants) in an organism or community that the file does not name
Subsystem of output_orthofinder_from_HS (PaulineGHG/aucomana), a genome-scale metabolic model of an organism or community that the file does not name. It holds 5 reactions and 8 genes.

reaction | equation | compartment | EC | gene rule | PMID
NADPYROPHOSPHAT-RXN: NADH pyrophosphatase | NAD+ + H2O → AMP + β-nicotinamide D-ribonucleotide + 2 H+ | cytosol | - | LF82_1530 | -
RXN-5841: UDP-sugar hydrolase/5'-nucleotidase | β-nicotinamide D-ribonucleotide + H2O → 1-(β-D ribofuranosyl)nicotinamide + phosphate | cytosol | - | (LF82_2210) or (LF82_2386) or (LF82_3495) or (LF82_3053) | -
NICOTINAMID-RXN: pyrazinamidase/nicotinamidase | nicotinamide + H2O → ammonium + nicotinate | cytosol | - | LF82_1676 | -
NICOTINATEPRIBOSYLTRANS-RXN: nicotinate phosphoribosyltransferase | nicotinate + ATP + 5-phospho-α-D-ribose 1-diphosphate + H2O → β-nicotinate D-ribonucleotide + diphosphate + ADP + phosphate | cytosol | - | LF82_1677 | -
NICONUCADENYLYLTRAN-RXN: nicotinate (nicotinamide) nucleotide adenylyltransferase | ATP + H+ + β-nicotinate D-ribonucleotide → nicotinate adenine dinucleotide + diphosphate | cytosol | - | LF82_1435 | -

Genes: LF82_1530, LF82_1435, LF82_1676, LF82_1677, LF82_2210, LF82_2386, LF82_3495, LF82_3053